One subsystem of bin58.mdl (vicru93/Community-scale-metabolic-modelling-in-AD), a genome-scale metabolic model of an organism or community that the file does not name: 4 reactions and 8 genes.
The model file names no subsystems; reactions are grouped by the subsystem or pathway that their identifiers have in BiGG, VMH, KEGG or MetaCyc, so a group may be only a fragment of its pathway.

- NAD + Glycerol <-> NADH + H+ + Glycerone in the cytosol. glycerol:NAD+ 2-oxidoreductase (EC 1.1.1.6), encoded by bin58.fa_assembly.RAST.CDS.621 and bin58.fa_assembly.RAST.CDS.621_mRNA.
- ATP + Glycerol -> ADP + H+ + Glycerol-3-phosphate in the cytosol. ATP:glycerol 3-phosphotransferase (EC 2.7.1.30), encoded by bin58.fa_assembly.RAST.CDS.364_mRNA and bin58.fa_assembly.RAST.CDS.364.
- NAD + Glycerol <-> NADH + H+ + D-Glyceraldehyde in the cytosol. Glycerol:NAD+ oxidoreductase (EC 1.1.1.72, 1.1.1.-, 1.1.1.1, 1.1.1.21), encoded by bin58.fa_assembly.RAST.CDS.627 and bin58.fa_assembly.RAST.CDS.627_mRNA.
- H2O + NAD + D-Glyceraldehyde -> NADH + 2 H+ + Glycerate in the cytosol. D-Glyceraldehyde:NAD+ oxidoreductase (EC 1.2.1.3), encoded by bin58.fa_assembly.RAST.CDS.628 and bin58.fa_assembly.RAST.CDS.628_mRNA.

Genes: bin58.fa_assembly.RAST.CDS.621, bin58.fa_assembly.RAST.CDS.621_mRNA, bin58.fa_assembly.RAST.CDS.364_mRNA, bin58.fa_assembly.RAST.CDS.364, bin58.fa_assembly.RAST.CDS.627, bin58.fa_assembly.RAST.CDS.627_mRNA, bin58.fa_assembly.RAST.CDS.628, bin58.fa_assembly.RAST.CDS.628_mRNA

Subsystem: Glycerolipid metabolism